One subsystem of AGORA2 Enterococcus faecium UAA714, a genome-scale metabolic model of Enterococcus faecium UAA714, version 2.01: 3 reactions and 1 gene.

1. Myo-Inositol 1-Phosphatase, EC 3.1.3.25
   H2O + 1D-myo-inositol 1-phosphate(2-) => myo-inositol + phosphate  (cytosol)
   Genes: SIW_RS05820

2. Myo-Inositol 3-Phosphatase, EC 3.1.3.25
   H2O + 1D-myo-inositol 3-phosphate(2-) => myo-inositol + phosphate  (cytosol)
   Genes: SIW_RS05820

3. Myo-Inositol 4-Phosphatase, EC 3.1.3.25
   H2O + 1D-myo-inositol 4-phosphate(2-) => myo-inositol + phosphate  (cytosol)
   Genes: SIW_RS05820

Subsystem: Inositol phosphate metabolism